One subsystem of Mada106 (Talon-Jost/SynCom), a genome-scale metabolic model of an organism or community that the file does not name: 5 reactions.

- ADP + trdrd => H2O + dADP + trdox in the cytosol. 2'-Deoxyadenosine 5'-diphosphate:oxidized-thioredoxin 2'-oxidoreductase (EC 1.17.4.1), no gene assigned.
- H2O + trdox + 2'-Deoxyribonucleoside diphosphate <=> trdrd + Ribonucleoside diphosphate in the cytosol. 2'-Deoxyribonucleoside diphosphate:oxidized-thioredoxin 2'-oxidoreductase (EC 1.17.4.1), no gene assigned.
- GDP + trdrd => H2O + dGDP + trdox in the cytosol. 2'-Deoxyguanosine 5'-diphosphate:oxidized-thioredoxin 2'-oxidoreductase (EC 1.17.4.1), no gene assigned.
- UDP + trdrd => H2O + trdox + dUDP in the cytosol. 2'-Deoxyuridine 5'-diphosphate:oxidized-thioredoxin 2'-oxidoreductase (EC 1.17.4.1), no gene assigned.
- CDP + trdrd => H2O + dCDP + trdox in the cytosol. 2'-Deoxycytidine diphosphate:oxidized-thioredoxin 2'-oxidoreductase (EC 1.17.4.1), no gene assigned.

Subsystem: guanosine deoxyribonucleotides de novo biosynthesis I